One subsystem of GCF_015550705.1 (pascalaldo/bigg_models_data), a genome-scale metabolic model of an organism or community that the file does not name: 5 reactions and 13 genes.
The model file names no subsystems; reactions are grouped by the subsystem or pathway that their identifiers have in BiGG, VMH, KEGG or MetaCyc, so a group may be only a fragment of its pathway.

- Cys Gly + H2O → L-Cysteine + Glycine in the cytosol. Alanyl aminopeptidase (cys-gly) (EC 3.4.11.1, 3.4.11.2, 3.4.11.23, 3.4.13.-, 3.4.13.18), encoded by CLOINNGCF_015550705_08700 or CLOINNGCF_015550705_08830 or CLOINNGCF_015550705_11365 or (CLOINNGCF_015550705_00615 and CLOINNGCF_015550705_07005). Rhea 28783, 28784; KEGG R00899; MetaNetX MNXR95828.
- L-Cysteine + H2O → Hydrogen sulfide + Ammonium + Pyruvate in the cytosol. Cysteine Desulfhydrase (EC 4.4.1.1, 4.4.1.28, 4.4.1.8), encoded by CLOINNGCF_015550705_08835 or CLOINNGCF_015550705_11990 or CLOINNGCF_015550705_18730 or CLOINNGCF_015550705_21820. Rhea 24931, 24932; KEGG R00782; MetaNetX MNXR96994.
- O-Acetyl-L-serine + Hydrogen sulfide → Acetate + L-Cysteine + H+ in the cytosol. Cysteine synthase (EC 2.5.1.47, 2.5.1.65), encoded by CLOINNGCF_015550705_18220 or CLOINNGCF_015550705_20205 or CLOINNGCF_015550705_20400. Rhea 14829, 14830; KEGG R00897; MetaNetX MNXR97007.
- L-Cysteine ⇌ L-Alanine + Sulfur in the cytosol. Cysteine desulfurase, encoded by CLOINNGCF_015550705_11365. MetaNetX MNXR138195.
- Acetyl-CoA + L-Serine ⇌ O-Acetyl-L-serine + CoA in the cytosol. Serine O-acetyltransferase (EC 2.3.1.30), encoded by CLOINNGCF_015550705_20395. Rhea 24560, 24561; KEGG R00586; MetaNetX MNXR104275.

Subsystem: Cysteine Metabolism